A KEGG organism pathway
Organism: Neisseria meningitidis 8013 (serogroup C) (Prokaryotes > Bacteria > Betaproteobacteria > Neisseria)
The steps and any description are KEGG's general ones. This genome's genes are matched to them by orthology.

Reactions:
  L-Aspartate => 4-Phospho-L-aspartate. ATP + L-Aspartate <=> ADP + 4-Phospho-L-aspartate (R00480, EC 2.7.2.4). Catalysed by aspartate kinase: lysC (NMV_0893).
  Sulfate => Adenylyl sulfate. ATP + Sulfate <=> Diphosphate + Adenylyl sulfate (R00529, EC 2.7.7.4). Catalysed by sulfate adenylyltransferase subunit 1: cysN (NMV_1236); sulfate adenylyltransferase subunit 2: cysD (NMV_1235).
  Pyruvate + L-Aspartate 4-semialdehyde => (2S,4S)-4-Hydroxy-2,3,4,5-tetrahydrodipicolinate. L-Aspartate 4-semialdehyde + Pyruvate <=> (2S,4S)-4-Hydroxy-2,3,4,5-tetrahydrodipicolinate + H2O (R10147, EC 4.3.3.7). Catalysed by 4-hydroxy-tetrahydrodipicolinate synthase: dapA (NMV_1467).
  (2S,4S)-4-Hydroxy-2,3,4,5-tetrahydrodipicolinate => 2,3,4,5-Tetrahydrodipicolinate. 2,3,4,5-Tetrahydrodipicolinate + NAD+ + H2O <=> (2S,4S)-4-Hydroxy-2,3,4,5-tetrahydrodipicolinate + NADH + H+ (R04198, EC 1.17.1.8). Catalysed by 4-hydroxy-tetrahydrodipicolinate reductase: dapB (NMV_0221).
  (2S,4S)-4-Hydroxy-2,3,4,5-tetrahydrodipicolinate => 2,3,4,5-Tetrahydrodipicolinate. 2,3,4,5-Tetrahydrodipicolinate + NADP+ + H2O <=> (2S,4S)-4-Hydroxy-2,3,4,5-tetrahydrodipicolinate + NADPH + H+ (R04199, EC 1.17.1.8). Catalysed by 4-hydroxy-tetrahydrodipicolinate reductase: dapB.

Other genes on the map:
  asd (NMV_2282): aspartate-semialdehyde dehydrogenase (ASA dehydrogenase; ASADH) [K00133; EC 1.2.1.11]

Name of this pathway: Monobactam biosynthesis - Neisseria meningitidis 8013 (serogroup C)
KEGG pathway nmt00261
Class: Metabolism > Biosynthesis of other secondary metabolites

Monobactams are beta-lactam antibiotics containing a monocyclic beta-lactam nucleus, which is structurally different from penicillin and cephalosporin core structures with another fused ring. This diagram shows biosynthesis of nocardicin A, a naturally occurring monobactam, via the pentapeptide formed by condensation of L-4-hydroxyphenylglycine (L-pHPG), L-arginine and L-serine. Other naturally occurring monobactams are also shown but the biosynthetic pathway is not yet fully characterized. Sulfazecin and other 3-aminomonobactamic acid derivatives are derived from serine or threonine, and tabtoxinine-beta-lactam is a phytotoxin. Aztreonam, a synthetic monobactam originally isolated as SQ 26,180 from Chromobacterium violaceum, is the first clinically used monobactam.
